1950698.0 (lanl/friendlyNets): Carotenoid biosynthesis
Organism: Bacteroidales bacterium UBA6428
3 reactions and 1 gene.
The model file names no subsystems; reactions are grouped by the subsystem or pathway that their identifiers have in BiGG, VMH, KEGG or MetaCyc, so a group may be only a fragment of its pathway.

reaction | equation | compartment | EC | gene rule | PMID
Geranylgeranyl-diphosphate:geranylgeranyl-diphosphate geranylgeranyltransferase | 2 Geranylgeranyl diphosphate → PPi + H+ + Prephytoene diphosphate | cytosol | 2.5.1.32, 2.5.1.99 | MDA3821749.1 | -
prephytoene diphosphate:geranylgeranyl-diphosphate geranylgeranyltransferase | Prephytoene diphosphate → 15-cis-Phytoene + PPi + H+ | cytosol | 2.5.1.32 | MDA3821749.1 | -
prephytoene diphosphate:geranylgeranyl-diphosphate geranylgeranyltransferase | Prephytoene diphosphate → Phytoene + PPi + H+ | cytosol | 2.5.1.32 | MDA3821749.1 | -